MetaCyc:L-lysine biosynthesis VI in an organism or community that the file does not name
Subsystem of Model Exported from COBRA Toolbox (emilpaulitz/PCM), a genome-scale metabolic model of an organism or community that the file does not name. It holds 7 reactions and 9 genes.

1. ATP:L-aspartate 4-phosphotransferase, EC 2.7.2.4
   Adenosine 5-triphosphate + Aspartate -> Adenosine 5-diphosphate + Aspartyl-4-phosphate  (chloroplast)
   Genes: ATIshikawa_1G38020 or ATIshikawa_3G11090 or ATIshikawa_4G27230 or ATIshikawa_5G21040

2. L-Aspartate-4-semialdehyde:NADP+ oxidoreductase (phosphorylating), EC 1.2.1.11
   NADP+ + Orthophosphate + Aspartate 4-semialdehyde <-> NADPH + H+, proton + Aspartyl-4-phosphate  (chloroplast)

3. LL-2,6-diaminoheptanedioate:2-oxoglutarate aminotransferase, EC 2.6.1.83
   alpha-Ketoglutarate, 2-Oxoglutarate + Diaminopimelate <-> H2O, water + Glutamate + H+, proton + 2,3,4,5-Tetrahydrodipicolinate  (chloroplast)
   Genes: ATIshikawa_4G41180

4. DAP aminotransferase, EC 2.6.1.83
   H2O, water + Glutamate + H+, proton + 2,3,4,5-Tetrahydrodipicolinate -> alpha-Ketoglutarate, 2-Oxoglutarate + Diaminopimelate  (chloroplast)
   Genes: ATIshikawa_4G41180

5. LL-2,6-Diaminoheptanedioate 2-epimerase, EC 5.1.1.7
   Diaminopimelate <-> meso-Diaminopimelate  (chloroplast)
   Genes: ATIshikawa_3G48860

6. DAP decarboxylase, EC 4.1.1.20
   H+, proton + meso-Diaminopimelate -> CO2, carbon dioxide + Lysine  (chloroplast)
   Genes: ATIshikawa_3G23470 or ATIshikawa_5G20000

7. Tetrahydrodipicolinate synthase, EC 4.3.3.7
   Pyruvate + Aspartate 4-semialdehyde -> H2O, water + H+, proton + (2S,4S)-4-Hydroxy-2,3,4,5-tetrahydrodipicolinate  (chloroplast)
   Genes: ATIshikawa_2G44590

Genes: ATIshikawa_1G38020, ATIshikawa_3G11090, ATIshikawa_4G27230, ATIshikawa_5G21040, ATIshikawa_3G48860, ATIshikawa_4G41180, ATIshikawa_2G44590, ATIshikawa_3G23470, ATIshikawa_5G20000